One subsystem of Path2Models BMID000000140295, a genome-scale metabolic model of Eubacterium rectale (strain ATCC 33656 / VPI 0990): 28 reactions and 24 genes.
The model assigns no subsystems; reactions are grouped by the KEGG pathway of their KEGG reaction, so a group may be only a fragment of its pathway. Arrows are two-way because the pipeline did not curate directions.

reaction | equation | compartment | EC | gene rule | PMID
ATP:L-aspartate 4-phosphotransferase | ATP + L-aspartate(1-) ⇌ 4-phosphonato-L-aspartic acid(2-) + ADP | intracellular | 2.7.2.4 | EUBREC_2796 | -
L-Aspartate-4-semialdehyde:NADP+ oxidoreductase (phosphorylating) | H(+) + 4-phosphonato-L-aspartic acid(2-) + NADPH ⇌ L-aspartate 4-semialdehyde + NADP(+) + phosphate | intracellular | 1.2.1.11 | EUBREC_2152 | -
L-Homoserine:NAD+ oxidoreductase | H(+) + NADH(2-) + L-aspartate 4-semialdehyde ⇌ L-homoserine zwitterion + NAD(+) | intracellular | 1.1.1.3 | EUBREC_0724 | -
L-homoserine:NADP+ oxidoreductase | H(+) + L-aspartate 4-semialdehyde + NADPH ⇌ L-homoserine zwitterion + NADP(+) | intracellular | 1.1.1.3 | EUBREC_0724 | -
Succinyl-CoA:L-homoserine O-succinyltransferase | CoA + O-succinyl-L-homoserinate(1-) ⇌ L-homoserine zwitterion + succinyl-CoA(5-) | intracellular | 2.3.1.46 | EUBREC_2217 | -
3-Mercaptolactate:NAD+ oxidoreductase | H(+) + NADH(2-) + 3-mercaptopyruvate ⇌ NAD(+) + 3-Mercaptolactate | intracellular | 1.1.1.27 | EUBREC_2331 | -
Methylthioadenosine methylthioribohydrolase | adenine + 5-S-methyl-5-thio-alpha-D-ribofuranose ⇌ 5'-S-methyl-5'-thioadenosine + H2O | intracellular | 3.2.2.16, 3.2.2.9 | EUBREC_2601 | -
S-adenosylmethioninamine:putrescine 3-aminopropyltransferase | H(+) + spermidine(3+) + 5'-S-methyl-5'-thioadenosine ⇌ putrescine + S-adenosylmethioninaminium | intracellular | 2.5.1.16 | EUBREC_3344 | -
S-adenosylmethioninamine:spermidine 3-aminopropyltransferase | H(+) + 5'-S-methyl-5'-thioadenosine + spermine(4+) ⇌ spermidine(3+) + S-adenosylmethioninaminium | intracellular | 2.5.1.16, 2.5.1.22 | EUBREC_3344 | -
L-cystathionine L-homocysteine-lyase (deaminating; pyruvate-forming) | H2O + L-cystathionine dizwitterion ⇌ homocysteine zwitterion + NH4(+) + pyruvate | intracellular | 4.4.1.8 | EUBREC_2329 | -
5-Methyltetrahydrofolate:L-homocysteine S-methyltransferase | L-methionine zwitterion + (6S)-5,6,7,8-tetrahydrofolate ⇌ homocysteine zwitterion + 5-methyltetrahydrofolate(2-) | intracellular | 2.1.1.13, 2.1.1.14 | EUBREC_1436 | -
S-(5-deoxy-D-ribos-5-yl)-L-homocysteine homocysteine-lyase [(4S)-4,5-dihydroxypentan-2,3-dione-forming] | homocysteine zwitterion + (S)-4,5-dihydroxypentane-2,3-dione ⇌ S-(5-deoxy-D-ribos-5-yl)-L-homocysteine zwitterion | intracellular | 4.4.1.21 | EUBREC_2602 | -
S-Adenosyl-L-homocysteine homocysteinylribohydrolase | adenine + S-(5-deoxy-D-ribos-5-yl)-L-homocysteine zwitterion ⇌ S-adenosyl-L-homocysteine + H2O | intracellular | 3.2.2.9 | EUBREC_2601 | -
S-Adenosyl-L-methionine:DNA (cytosine-5-)-methyltransferase | H(+) + a DNA 5-methylcytosine + S-adenosyl-L-homocysteine ⇌ DNA-Cytosines + S-adenosyl-L-methionine | intracellular | 2.1.1.37 | EUBREC_0156 or EUBREC_0158 or EUBREC_0163 or EUBREC_0812 or EUBREC_2683 | -
ATP:L-methionine S-adenosyltransferase | H2O + ATP + L-methionine zwitterion ⇌ diphosphate(3-) + S-adenosyl-L-methionine + phosphate | intracellular | 2.5.1.6 | EUBREC_0463 | -
S-Adenosyl-L-methionine:L-homocysteine S-methyltransferase | H(+) + S-adenosyl-L-homocysteine + L-methionine zwitterion ⇌ homocysteine zwitterion + S-adenosyl-L-methionine | intracellular | 2.1.1.-, 2.1.1.10 | EUBREC_1436 | -
O-acetyl-L-homoserine:hydrogen sulfide S-(3-amino-3-carboxypropyl)transferase | O-acetyl-L-homoserine zwitterion + hydrogen sulfide ⇌ homocysteine zwitterion + acetate | intracellular | 2.5.1.49, 4.2.99.10, 4.2.99.8 | EUBREC_0894 or EUBREC_0906 or EUBREC_1442 | -
O3-acetyl-L-serine:hydrogen-sulfide 2-amino-2-carboxyethyltransferase | acetate + L-cysteine zwitterion ⇌ O-acetyl-L-serine zwitterion + hydrogen sulfide | intracellular | 2.5.1.47, 2.5.1.49, 2.5.1.65, 4.2.99.8 | EUBREC_0318 or EUBREC_2477 | -
acetyl-CoA:L-serine O-acetyltransferase | CoA + O-acetyl-L-serine zwitterion ⇌ acetyl-CoA(4-) + L-serine | intracellular | 2.3.1.30 | EUBREC_1577 or EUBREC_2657 | -
L-Cysteine hydrogen-sulfide-lyase (deaminating; pyruvate-forming) | H2O + L-cysteine zwitterion ⇌ H(+) + NH4(+) + pyruvate + hydrogen sulfide | intracellular | 4.1.99.1, 4.4.1.1, 4.4.1.8 | EUBREC_2329 | -
L-Cystine L-Cysteine-lyase (deaminating) | H2O + L-cystine zwitterion ⇌ NH4(+) + pyruvate + 3-disulfanyl-L-alanine zwitterion | intracellular | 4.4.1.1, 4.4.1.8 | EUBREC_2329 | -
O-acetyl-L-homoserine acetate-lyase (L-homocysteine forming) | H(+) + thioredoxin + trioxidosulfanidosulfate(1-) + O-acetyl-L-homoserine zwitterion ⇌ homocysteine zwitterion + thioredoxin disulfide + acetate + HSO(3)(-) | intracellular | 2.5.1.49 | EUBREC_0894 or EUBREC_0906 or EUBREC_1442 | -
Trimethylaminoacetate:L-homosysteine S-methyltransferase | homocysteine zwitterion + betaine ⇌ N,N-dimethylglycine zwitterion + L-methionine zwitterion | intracellular | 2.1.1.5 | EUBREC_1436 | -
5-Methyltetrahydropteroyltri-L-glutamate:L-homocysteine S-methyltransferase | homocysteine zwitterion + 5-methyltetrahydropteroyltri-L-glutamate(4-) ⇌ tetrahydropteroyltri-L-glutamate(4-) + L-methionine zwitterion | intracellular | 2.1.1.14 | EUBREC_1436 | -
L-cysteate:2-oxoglutarate aminotransferase | 2-oxoglutarate + L-cysteate(1-) ⇌ 3-sulfonatopyruvate(2-) + L-glutamate | intracellular | 2.6.1.1 | EUBREC_0560 | -
3-sulfino-L-alanine:2-oxoglutarate aminotransferase | 2-oxoglutarate + 3-sulfino-L-alanine ⇌ 3-sulfinyl-pyruvate + L-glutamate | intracellular | 2.6.1.-, 2.6.1.1 | EUBREC_0560 | -
L-Cysteine:2-oxoglutarate aminotransferase | 2-oxoglutarate + L-cysteine zwitterion ⇌ 3-mercaptopyruvate + L-glutamate | intracellular | 2.6.1.1, 2.6.1.3 | EUBREC_0560 | -
L-cysteine:2-oxoglutarate aminotransferase | 2-oxoglutarate + L-cysteine zwitterion ⇌ 3-mercaptopyruvate + glutamate(1-) | intracellular | 2.6.1.1 | EUBREC_0560 | -

Genes: EUBREC_2796, EUBREC_2152, EUBREC_0724, EUBREC_2601, EUBREC_3344, EUBREC_1436, EUBREC_2329, EUBREC_0463, EUBREC_0156, EUBREC_0158, EUBREC_0163, EUBREC_0812, EUBREC_2683, EUBREC_2602, EUBREC_0318, EUBREC_2477, EUBREC_1577, EUBREC_2657, EUBREC_0560, EUBREC_2331, EUBREC_2217, EUBREC_0894, EUBREC_0906, EUBREC_1442

Subsystem: Cysteine and methionine metabolism